Phosphatidylglycerol Biosynthesis in an organism or community that the file does not name
Subsystem of Core_model_1_0_0_alpha (Subasree514/Flux_Simulations), a genome-scale metabolic model of an organism or community that the file does not name. It holds 6 reactions.

1. CDPDIGLYSYN-RXN:phosphatidate cytidylyltransferase, EC 2.7.7.41
   H+ + CTP + L-PHOSPHATIDATE -> PPi + CDPDIACYLGLYCEROL  (mitochondrion)

2. PHOSPHAGLYPSYN-RXN:Phosphatidylglycerol phosphate synthase, EC 2.7.8.5
   CDPDIACYLGLYCEROL + GLYCEROL-3P -> H+ + CMP + L-1-PHOSPHATIDYL-GLYCEROL-P  (mitochondrion)

3. PGPPHOSPHA-RXN:Phosphatidylglycerophosphate phosphatase, EC 3.1.3.27
   L-1-PHOSPHATIDYL-GLYCEROL-P + H2O -> L-1-PHOSPHATIDYL-GLYCEROL + Pi  (mitochondrion)

4. CDPDIGLYSYN-RXN:phosphatidate cytidylyltransferase, EC 2.7.7.41
   H+ + L-PHOSPHATIDATE + CTP -> PPi + CDPDIACYLGLYCEROL  (plastid)

5. PHOSPHAGLYPSYN-RXN:Phosphatidylglycerol phosphate synthase, EC 2.7.8.5
   GLYCEROL-3P + CDPDIACYLGLYCEROL -> CMP + H+ + L-1-PHOSPHATIDYL-GLYCEROL-P  (plastid)

6. PGPPHOSPHA-RXN:Phosphatidylglycerophosphate phosphatase, EC 3.1.3.27
   H2O + L-1-PHOSPHATIDYL-GLYCEROL-P + H+ -> L-1-PHOSPHATIDYL-GLYCEROL + Pi  (plastid)